Reactions with no subsystem in an organism or community that the file does not name (part 91 of 113)
Subsystem of modelKMX_BGL (edkerk/pcSecYeastSpecies), a genome-scale metabolic model of an organism or community that the file does not name. It holds 17128 reactions and 738 genes.

- 1007 ATP + 2014 H2O + 1007 GTP + 39 Val-tRNA(Val) + 34 Ile-tRNA(Ile) + 54 Leu-tRNA(Leu) + 3 Trp-tRNA(Trp) + 10 Met-tRNA(Met) + 5 Cys-tRNA(Cys) + 17 His-tRNA(His) + 10 Tyr-tRNA(Tyr) + 23 Ala-tRNA(Ala) + 36 Asn-tRNA(Asn) + 15 Gln-tRNA(Gln) + 32 Gly-tRNA(Gly) + 33 Lys-tRNA(Lys) + 21 Phe-tRNA(Phe) + 18 Pro-tRNA(Pro) + 41 Ser-tRNA(Ser) + 29 Thr-tRNA(Thr) + 31 Asp-tRNA(Asp) + 25 s_0428 + 27 s_0748 -> 2014 H+ + 1007 ADP + 2014 phosphate + 1007 GDP + 39 tRNA(Val), cytoplasmic + 34 tRNA(Ile), cytoplasmic + 54 tRNA(Leu), cytoplasmic + 3 tRNA(Trp), cytoplasmic + 10 tRNA(Met), cytoplasmic + 5 tRNA(Cys), cytoplasmic + 17 tRNA(His), cytoplasmic + 10 tRNA(Tyr), cytoplasmic + 23 tRNA(Ala), cytoplasmic + 36 tRNA(Asn), cytoplasmic + 15 tRNA(Gln), cytoplasmic + 32 tRNA(Gly), cytoplasmic + 33 tRNA(Lys), cytoplasmic + 21 tRNA(Phe), cytoplasmic + 18 tRNA(Pro), cytoplasmic + 41 tRNA(Ser), cytoplasmic + 29 tRNA(Thr), cytoplasmic + 31 tRNA(Asp), cytoplasmic + KLMA 60317 peptide + 25 s_1583 + 27 s_1591 in the cytoplasm. r_KLMA_60317_peptide_translation, no gene assigned.
- 643 ATP + 1286 H2O + 643 GTP + 25 Val-tRNA(Val) + 30 Ile-tRNA(Ile) + 31 Leu-tRNA(Leu) + 9 Met-tRNA(Met) + 6 Cys-tRNA(Cys) + 7 His-tRNA(His) + 5 Tyr-tRNA(Tyr) + 33 Ala-tRNA(Ala) + 17 Asn-tRNA(Asn) + 5 Gln-tRNA(Gln) + 15 Gly-tRNA(Gly) + 22 Lys-tRNA(Lys) + 8 Phe-tRNA(Phe) + 11 Pro-tRNA(Pro) + 21 Ser-tRNA(Ser) + 15 Thr-tRNA(Thr) + 25 Asp-tRNA(Asp) + 20 s_0428 + 16 s_0748 -> 1286 H+ + 643 ADP + 1286 phosphate + 643 GDP + 25 tRNA(Val), cytoplasmic + 30 tRNA(Ile), cytoplasmic + 31 tRNA(Leu), cytoplasmic + 9 tRNA(Met), cytoplasmic + 6 tRNA(Cys), cytoplasmic + 7 tRNA(His), cytoplasmic + 5 tRNA(Tyr), cytoplasmic + 33 tRNA(Ala), cytoplasmic + 17 tRNA(Asn), cytoplasmic + 5 tRNA(Gln), cytoplasmic + 15 tRNA(Gly), cytoplasmic + 22 tRNA(Lys), cytoplasmic + 8 tRNA(Phe), cytoplasmic + 11 tRNA(Pro), cytoplasmic + 21 tRNA(Ser), cytoplasmic + 15 tRNA(Thr), cytoplasmic + 25 tRNA(Asp), cytoplasmic + KLMA 60320 peptide + 20 s_1583 + 16 s_1591 in the cytoplasm. r_KLMA_60320_peptide_translation, no gene assigned.
- 1365 ATP + 2730 H2O + 1365 GTP + 57 Val-tRNA(Val) + 33 Ile-tRNA(Ile) + 57 Leu-tRNA(Leu) + 2 Trp-tRNA(Trp) + 21 Met-tRNA(Met) + 7 Cys-tRNA(Cys) + 19 His-tRNA(His) + 20 Tyr-tRNA(Tyr) + 40 Ala-tRNA(Ala) + 34 Asn-tRNA(Asn) + 19 Gln-tRNA(Gln) + 44 Gly-tRNA(Gly) + 28 Lys-tRNA(Lys) + 28 Phe-tRNA(Phe) + 40 Pro-tRNA(Pro) + 71 Ser-tRNA(Ser) + 46 Thr-tRNA(Thr) + 39 Asp-tRNA(Asp) + 40 s_0428 + 37 s_0748 -> 2730 H+ + 1365 ADP + 2730 phosphate + 1365 GDP + 57 tRNA(Val), cytoplasmic + 33 tRNA(Ile), cytoplasmic + 57 tRNA(Leu), cytoplasmic + 2 tRNA(Trp), cytoplasmic + 21 tRNA(Met), cytoplasmic + 7 tRNA(Cys), cytoplasmic + 19 tRNA(His), cytoplasmic + 20 tRNA(Tyr), cytoplasmic + 40 tRNA(Ala), cytoplasmic + 34 tRNA(Asn), cytoplasmic + 19 tRNA(Gln), cytoplasmic + 44 tRNA(Gly), cytoplasmic + 28 tRNA(Lys), cytoplasmic + 28 tRNA(Phe), cytoplasmic + 40 tRNA(Pro), cytoplasmic + 71 tRNA(Ser), cytoplasmic + 46 tRNA(Thr), cytoplasmic + 39 tRNA(Asp), cytoplasmic + KLMA 60323 peptide + 40 s_1583 + 37 s_1591 in the cytoplasm. r_KLMA_60323_peptide_translation, no gene assigned.
- 1357 ATP + 2714 H2O + 1357 GTP + 48 Val-tRNA(Val) + 36 Ile-tRNA(Ile) + 54 Leu-tRNA(Leu) + 6 Trp-tRNA(Trp) + 19 Met-tRNA(Met) + 11 Cys-tRNA(Cys) + 18 His-tRNA(His) + 43 Tyr-tRNA(Tyr) + 46 Ala-tRNA(Ala) + 34 Asn-tRNA(Asn) + 20 Gln-tRNA(Gln) + 38 Gly-tRNA(Gly) + 44 Lys-tRNA(Lys) + 27 Phe-tRNA(Phe) + 45 Pro-tRNA(Pro) + 30 Ser-tRNA(Ser) + 46 Thr-tRNA(Thr) + 48 Asp-tRNA(Asp) + 28 s_0428 + 37 s_0748 -> 2714 H+ + 1357 ADP + 2714 phosphate + 1357 GDP + 48 tRNA(Val), cytoplasmic + 36 tRNA(Ile), cytoplasmic + 54 tRNA(Leu), cytoplasmic + 6 tRNA(Trp), cytoplasmic + 19 tRNA(Met), cytoplasmic + 11 tRNA(Cys), cytoplasmic + 18 tRNA(His), cytoplasmic + 43 tRNA(Tyr), cytoplasmic + 46 tRNA(Ala), cytoplasmic + 34 tRNA(Asn), cytoplasmic + 20 tRNA(Gln), cytoplasmic + 38 tRNA(Gly), cytoplasmic + 44 tRNA(Lys), cytoplasmic + 27 tRNA(Phe), cytoplasmic + 45 tRNA(Pro), cytoplasmic + 30 tRNA(Ser), cytoplasmic + 46 tRNA(Thr), cytoplasmic + 48 tRNA(Asp), cytoplasmic + KLMA 60327 peptide + 28 s_1583 + 37 s_1591 in the cytoplasm. r_KLMA_60327_peptide_translation, no gene assigned.
- 1287 ATP + 2574 H2O + 1287 GTP + 50 Val-tRNA(Val) + 36 Ile-tRNA(Ile) + 63 Leu-tRNA(Leu) + 4 Trp-tRNA(Trp) + 16 Met-tRNA(Met) + 9 Cys-tRNA(Cys) + 14 His-tRNA(His) + 18 Tyr-tRNA(Tyr) + 45 Ala-tRNA(Ala) + 29 Asn-tRNA(Asn) + 21 Gln-tRNA(Gln) + 42 Gly-tRNA(Gly) + 42 Lys-tRNA(Lys) + 26 Phe-tRNA(Phe) + 39 Pro-tRNA(Pro) + 39 Ser-tRNA(Ser) + 33 Thr-tRNA(Thr) + 43 Asp-tRNA(Asp) + 34 s_0428 + 40 s_0748 -> 2574 H+ + 1287 ADP + 2574 phosphate + 1287 GDP + 50 tRNA(Val), cytoplasmic + 36 tRNA(Ile), cytoplasmic + 63 tRNA(Leu), cytoplasmic + 4 tRNA(Trp), cytoplasmic + 16 tRNA(Met), cytoplasmic + 9 tRNA(Cys), cytoplasmic + 14 tRNA(His), cytoplasmic + 18 tRNA(Tyr), cytoplasmic + 45 tRNA(Ala), cytoplasmic + 29 tRNA(Asn), cytoplasmic + 21 tRNA(Gln), cytoplasmic + 42 tRNA(Gly), cytoplasmic + 42 tRNA(Lys), cytoplasmic + 26 tRNA(Phe), cytoplasmic + 39 tRNA(Pro), cytoplasmic + 39 tRNA(Ser), cytoplasmic + 33 tRNA(Thr), cytoplasmic + 43 tRNA(Asp), cytoplasmic + KLMA 60335 peptide + 34 s_1583 + 40 s_1591 in the cytoplasm. r_KLMA_60335_peptide_translation, no gene assigned.
- 751 ATP + 1502 H2O + 751 GTP + 22 Val-tRNA(Val) + 29 Ile-tRNA(Ile) + 32 Leu-tRNA(Leu) + 7 Trp-tRNA(Trp) + 11 Met-tRNA(Met) + 6 Cys-tRNA(Cys) + 12 His-tRNA(His) + 19 Tyr-tRNA(Tyr) + 30 Ala-tRNA(Ala) + 13 Asn-tRNA(Asn) + 12 Gln-tRNA(Gln) + 28 Gly-tRNA(Gly) + 22 Lys-tRNA(Lys) + 21 Phe-tRNA(Phe) + 18 Pro-tRNA(Pro) + 26 Ser-tRNA(Ser) + 19 Thr-tRNA(Thr) + 12 Asp-tRNA(Asp) + 21 s_0428 + 15 s_0748 -> 1502 H+ + 751 ADP + 1502 phosphate + 751 GDP + 22 tRNA(Val), cytoplasmic + 29 tRNA(Ile), cytoplasmic + 32 tRNA(Leu), cytoplasmic + 7 tRNA(Trp), cytoplasmic + 11 tRNA(Met), cytoplasmic + 6 tRNA(Cys), cytoplasmic + 12 tRNA(His), cytoplasmic + 19 tRNA(Tyr), cytoplasmic + 30 tRNA(Ala), cytoplasmic + 13 tRNA(Asn), cytoplasmic + 12 tRNA(Gln), cytoplasmic + 28 tRNA(Gly), cytoplasmic + 22 tRNA(Lys), cytoplasmic + 21 tRNA(Phe), cytoplasmic + 18 tRNA(Pro), cytoplasmic + 26 tRNA(Ser), cytoplasmic + 19 tRNA(Thr), cytoplasmic + 12 tRNA(Asp), cytoplasmic + KLMA 60338 peptide + 21 s_1583 + 15 s_1591 in the cytoplasm. r_KLMA_60338_peptide_translation, no gene assigned.
- 825 ATP + 1650 H2O + 825 GTP + 27 Val-tRNA(Val) + 29 Ile-tRNA(Ile) + 44 Leu-tRNA(Leu) + 4 Trp-tRNA(Trp) + 7 Met-tRNA(Met) + 5 Cys-tRNA(Cys) + 15 His-tRNA(His) + 8 Tyr-tRNA(Tyr) + 16 Ala-tRNA(Ala) + 20 Asn-tRNA(Asn) + 12 Gln-tRNA(Gln) + 24 Gly-tRNA(Gly) + 26 Lys-tRNA(Lys) + 20 Phe-tRNA(Phe) + 26 Pro-tRNA(Pro) + 40 Ser-tRNA(Ser) + 31 Thr-tRNA(Thr) + 21 Asp-tRNA(Asp) + 20 s_0428 + 17 s_0748 -> 1650 H+ + 825 ADP + 1650 phosphate + 825 GDP + 27 tRNA(Val), cytoplasmic + 29 tRNA(Ile), cytoplasmic + 44 tRNA(Leu), cytoplasmic + 4 tRNA(Trp), cytoplasmic + 7 tRNA(Met), cytoplasmic + 5 tRNA(Cys), cytoplasmic + 15 tRNA(His), cytoplasmic + 8 tRNA(Tyr), cytoplasmic + 16 tRNA(Ala), cytoplasmic + 20 tRNA(Asn), cytoplasmic + 12 tRNA(Gln), cytoplasmic + 24 tRNA(Gly), cytoplasmic + 26 tRNA(Lys), cytoplasmic + 20 tRNA(Phe), cytoplasmic + 26 tRNA(Pro), cytoplasmic + 40 tRNA(Ser), cytoplasmic + 31 tRNA(Thr), cytoplasmic + 21 tRNA(Asp), cytoplasmic + KLMA 60357 peptide + 20 s_1583 + 17 s_1591 in the cytoplasm. r_KLMA_60357_peptide_translation, no gene assigned.
- 1181 ATP + 2362 H2O + 1181 GTP + 40 Val-tRNA(Val) + 39 Ile-tRNA(Ile) + 74 Leu-tRNA(Leu) + 20 Trp-tRNA(Trp) + 21 Met-tRNA(Met) + 8 Cys-tRNA(Cys) + 13 His-tRNA(His) + 30 Tyr-tRNA(Tyr) + 31 Ala-tRNA(Ala) + 28 Asn-tRNA(Asn) + 10 Gln-tRNA(Gln) + 30 Gly-tRNA(Gly) + 26 Lys-tRNA(Lys) + 47 Phe-tRNA(Phe) + 28 Pro-tRNA(Pro) + 44 Ser-tRNA(Ser) + 22 Thr-tRNA(Thr) + 23 Asp-tRNA(Asp) + 34 s_0428 + 22 s_0748 -> 2362 H+ + 1181 ADP + 2362 phosphate + 1181 GDP + 40 tRNA(Val), cytoplasmic + 39 tRNA(Ile), cytoplasmic + 74 tRNA(Leu), cytoplasmic + 20 tRNA(Trp), cytoplasmic + 21 tRNA(Met), cytoplasmic + 8 tRNA(Cys), cytoplasmic + 13 tRNA(His), cytoplasmic + 30 tRNA(Tyr), cytoplasmic + 31 tRNA(Ala), cytoplasmic + 28 tRNA(Asn), cytoplasmic + 10 tRNA(Gln), cytoplasmic + 30 tRNA(Gly), cytoplasmic + 26 tRNA(Lys), cytoplasmic + 47 tRNA(Phe), cytoplasmic + 28 tRNA(Pro), cytoplasmic + 44 tRNA(Ser), cytoplasmic + 22 tRNA(Thr), cytoplasmic + 23 tRNA(Asp), cytoplasmic + KLMA 60361 peptide + 34 s_1583 + 22 s_1591 in the cytoplasm. r_KLMA_60361_peptide_translation, no gene assigned.
- 247 ATP + 494 H2O + 247 GTP + 7 Val-tRNA(Val) + 7 Ile-tRNA(Ile) + 12 Leu-tRNA(Leu) + Trp-tRNA(Trp) + 5 Met-tRNA(Met) + Cys-tRNA(Cys) + 4 His-tRNA(His) + 8 Tyr-tRNA(Tyr) + 14 Ala-tRNA(Ala) + 5 Asn-tRNA(Asn) + 6 Gln-tRNA(Gln) + 7 Gly-tRNA(Gly) + 9 Lys-tRNA(Lys) + 6 Phe-tRNA(Phe) + 6 Pro-tRNA(Pro) + 7 Ser-tRNA(Ser) + 7 Thr-tRNA(Thr) + 4 Asp-tRNA(Asp) + 3 s_0428 + 4 s_0748 -> 494 H+ + 247 ADP + 494 phosphate + 247 GDP + 7 tRNA(Val), cytoplasmic + 7 tRNA(Ile), cytoplasmic + 12 tRNA(Leu), cytoplasmic + tRNA(Trp), cytoplasmic + 5 tRNA(Met), cytoplasmic + tRNA(Cys), cytoplasmic + 4 tRNA(His), cytoplasmic + 8 tRNA(Tyr), cytoplasmic + 14 tRNA(Ala), cytoplasmic + 5 tRNA(Asn), cytoplasmic + 6 tRNA(Gln), cytoplasmic + 7 tRNA(Gly), cytoplasmic + 9 tRNA(Lys), cytoplasmic + 6 tRNA(Phe), cytoplasmic + 6 tRNA(Pro), cytoplasmic + 7 tRNA(Ser), cytoplasmic + 7 tRNA(Thr), cytoplasmic + 4 tRNA(Asp), cytoplasmic + KLMA 60370 peptide + 3 s_1583 + 4 s_1591 in the cytoplasm. r_KLMA_60370_peptide_translation, no gene assigned.
- 1287 ATP + 2574 H2O + 1287 GTP + 35 Val-tRNA(Val) + 42 Ile-tRNA(Ile) + 57 Leu-tRNA(Leu) + 13 Trp-tRNA(Trp) + 15 Met-tRNA(Met) + 9 Cys-tRNA(Cys) + 11 His-tRNA(His) + 18 Tyr-tRNA(Tyr) + 42 Ala-tRNA(Ala) + 37 Asn-tRNA(Asn) + 17 Gln-tRNA(Gln) + 40 Gly-tRNA(Gly) + 39 Lys-tRNA(Lys) + 32 Phe-tRNA(Phe) + 36 Pro-tRNA(Pro) + 45 Ser-tRNA(Ser) + 34 Thr-tRNA(Thr) + 47 Asp-tRNA(Asp) + 25 s_0428 + 49 s_0748 -> 2574 H+ + 1287 ADP + 2574 phosphate + 1287 GDP + 35 tRNA(Val), cytoplasmic + 42 tRNA(Ile), cytoplasmic + 57 tRNA(Leu), cytoplasmic + 13 tRNA(Trp), cytoplasmic + 15 tRNA(Met), cytoplasmic + 9 tRNA(Cys), cytoplasmic + 11 tRNA(His), cytoplasmic + 18 tRNA(Tyr), cytoplasmic + 42 tRNA(Ala), cytoplasmic + 37 tRNA(Asn), cytoplasmic + 17 tRNA(Gln), cytoplasmic + 40 tRNA(Gly), cytoplasmic + 39 tRNA(Lys), cytoplasmic + 32 tRNA(Phe), cytoplasmic + 36 tRNA(Pro), cytoplasmic + 45 tRNA(Ser), cytoplasmic + 34 tRNA(Thr), cytoplasmic + 47 tRNA(Asp), cytoplasmic + KLMA 60378 peptide + 25 s_1583 + 49 s_1591 in the cytoplasm. r_KLMA_60378_peptide_translation, no gene assigned.
- 367 ATP + 734 H2O + 367 GTP + 12 Val-tRNA(Val) + 15 Ile-tRNA(Ile) + 11 Leu-tRNA(Leu) + 2 Trp-tRNA(Trp) + 5 Met-tRNA(Met) + 5 Cys-tRNA(Cys) + 6 His-tRNA(His) + 4 Tyr-tRNA(Tyr) + 3 Ala-tRNA(Ala) + 3 Asn-tRNA(Asn) + 6 Gln-tRNA(Gln) + 12 Gly-tRNA(Gly) + 15 Lys-tRNA(Lys) + 10 Phe-tRNA(Phe) + 7 Pro-tRNA(Pro) + 13 Ser-tRNA(Ser) + 11 Thr-tRNA(Thr) + 15 Asp-tRNA(Asp) + 11 s_0428 + 17 s_0748 -> 734 H+ + 367 ADP + 734 phosphate + 367 GDP + 12 tRNA(Val), cytoplasmic + 15 tRNA(Ile), cytoplasmic + 11 tRNA(Leu), cytoplasmic + 2 tRNA(Trp), cytoplasmic + 5 tRNA(Met), cytoplasmic + 5 tRNA(Cys), cytoplasmic + 6 tRNA(His), cytoplasmic + 4 tRNA(Tyr), cytoplasmic + 3 tRNA(Ala), cytoplasmic + 3 tRNA(Asn), cytoplasmic + 6 tRNA(Gln), cytoplasmic + 12 tRNA(Gly), cytoplasmic + 15 tRNA(Lys), cytoplasmic + 10 tRNA(Phe), cytoplasmic + 7 tRNA(Pro), cytoplasmic + 13 tRNA(Ser), cytoplasmic + 11 tRNA(Thr), cytoplasmic + 15 tRNA(Asp), cytoplasmic + KLMA 60382 peptide + 11 s_1583 + 17 s_1591 in the cytoplasm. r_KLMA_60382_peptide_translation, no gene assigned.
- 799 ATP + 1598 H2O + 799 GTP + 40 Val-tRNA(Val) + 22 Ile-tRNA(Ile) + 30 Leu-tRNA(Leu) + 2 Trp-tRNA(Trp) + 5 Met-tRNA(Met) + 4 Cys-tRNA(Cys) + 6 His-tRNA(His) + 7 Tyr-tRNA(Tyr) + 55 Ala-tRNA(Ala) + 18 Asn-tRNA(Asn) + 14 Gln-tRNA(Gln) + 42 Gly-tRNA(Gly) + 25 Lys-tRNA(Lys) + 13 Phe-tRNA(Phe) + 18 Pro-tRNA(Pro) + 27 Ser-tRNA(Ser) + 20 Thr-tRNA(Thr) + 19 Asp-tRNA(Asp) + 13 s_0428 + 19 s_0748 -> 1598 H+ + 799 ADP + 1598 phosphate + 799 GDP + 40 tRNA(Val), cytoplasmic + 22 tRNA(Ile), cytoplasmic + 30 tRNA(Leu), cytoplasmic + 2 tRNA(Trp), cytoplasmic + 5 tRNA(Met), cytoplasmic + 4 tRNA(Cys), cytoplasmic + 6 tRNA(His), cytoplasmic + 7 tRNA(Tyr), cytoplasmic + 55 tRNA(Ala), cytoplasmic + 18 tRNA(Asn), cytoplasmic + 14 tRNA(Gln), cytoplasmic + 42 tRNA(Gly), cytoplasmic + 25 tRNA(Lys), cytoplasmic + 13 tRNA(Phe), cytoplasmic + 18 tRNA(Pro), cytoplasmic + 27 tRNA(Ser), cytoplasmic + 20 tRNA(Thr), cytoplasmic + 19 tRNA(Asp), cytoplasmic + KLMA 60383 peptide + 13 s_1583 + 19 s_1591 in the cytoplasm. r_KLMA_60383_peptide_translation, no gene assigned.
- 1987 ATP + 3974 H2O + 1987 GTP + 46 Val-tRNA(Val) + 65 Ile-tRNA(Ile) + 117 Leu-tRNA(Leu) + 19 Trp-tRNA(Trp) + 14 Met-tRNA(Met) + 12 Cys-tRNA(Cys) + 36 His-tRNA(His) + 38 Tyr-tRNA(Tyr) + 43 Ala-tRNA(Ala) + 50 Asn-tRNA(Asn) + 40 Gln-tRNA(Gln) + 43 Gly-tRNA(Gly) + 74 Lys-tRNA(Lys) + 42 Phe-tRNA(Phe) + 46 Pro-tRNA(Pro) + 78 Ser-tRNA(Ser) + 63 Thr-tRNA(Thr) + 58 Asp-tRNA(Asp) + 41 s_0428 + 68 s_0748 -> 3974 H+ + 1987 ADP + 3974 phosphate + 1987 GDP + 46 tRNA(Val), cytoplasmic + 65 tRNA(Ile), cytoplasmic + 117 tRNA(Leu), cytoplasmic + 19 tRNA(Trp), cytoplasmic + 14 tRNA(Met), cytoplasmic + 12 tRNA(Cys), cytoplasmic + 36 tRNA(His), cytoplasmic + 38 tRNA(Tyr), cytoplasmic + 43 tRNA(Ala), cytoplasmic + 50 tRNA(Asn), cytoplasmic + 40 tRNA(Gln), cytoplasmic + 43 tRNA(Gly), cytoplasmic + 74 tRNA(Lys), cytoplasmic + 42 tRNA(Phe), cytoplasmic + 46 tRNA(Pro), cytoplasmic + 78 tRNA(Ser), cytoplasmic + 63 tRNA(Thr), cytoplasmic + 58 tRNA(Asp), cytoplasmic + KLMA 60393 peptide + 41 s_1583 + 68 s_1591 in the cytoplasm. r_KLMA_60393_peptide_translation, no gene assigned.
- 1025 ATP + 2050 H2O + 1025 GTP + 31 Val-tRNA(Val) + 23 Ile-tRNA(Ile) + 32 Leu-tRNA(Leu) + 8 Trp-tRNA(Trp) + 11 Met-tRNA(Met) + 5 Cys-tRNA(Cys) + 18 His-tRNA(His) + 18 Tyr-tRNA(Tyr) + 39 Ala-tRNA(Ala) + 34 Asn-tRNA(Asn) + 30 Gln-tRNA(Gln) + 31 Gly-tRNA(Gly) + 30 Lys-tRNA(Lys) + 27 Phe-tRNA(Phe) + 36 Pro-tRNA(Pro) + 32 Ser-tRNA(Ser) + 25 Thr-tRNA(Thr) + 31 Asp-tRNA(Asp) + 26 s_0428 + 25 s_0748 -> 2050 H+ + 1025 ADP + 2050 phosphate + 1025 GDP + 31 tRNA(Val), cytoplasmic + 23 tRNA(Ile), cytoplasmic + 32 tRNA(Leu), cytoplasmic + 8 tRNA(Trp), cytoplasmic + 11 tRNA(Met), cytoplasmic + 5 tRNA(Cys), cytoplasmic + 18 tRNA(His), cytoplasmic + 18 tRNA(Tyr), cytoplasmic + 39 tRNA(Ala), cytoplasmic + 34 tRNA(Asn), cytoplasmic + 30 tRNA(Gln), cytoplasmic + 31 tRNA(Gly), cytoplasmic + 30 tRNA(Lys), cytoplasmic + 27 tRNA(Phe), cytoplasmic + 36 tRNA(Pro), cytoplasmic + 32 tRNA(Ser), cytoplasmic + 25 tRNA(Thr), cytoplasmic + 31 tRNA(Asp), cytoplasmic + KLMA 60401 peptide + 26 s_1583 + 25 s_1591 in the cytoplasm. r_KLMA_60401_peptide_translation, no gene assigned.
- 747 ATP + 1494 H2O + 747 GTP + 17 Val-tRNA(Val) + 30 Ile-tRNA(Ile) + 36 Leu-tRNA(Leu) + 3 Trp-tRNA(Trp) + 7 Met-tRNA(Met) + 9 Cys-tRNA(Cys) + 10 His-tRNA(His) + 14 Tyr-tRNA(Tyr) + 17 Ala-tRNA(Ala) + 17 Asn-tRNA(Asn) + 6 Gln-tRNA(Gln) + 26 Gly-tRNA(Gly) + 21 Lys-tRNA(Lys) + 20 Phe-tRNA(Phe) + 15 Pro-tRNA(Pro) + 30 Ser-tRNA(Ser) + 26 Thr-tRNA(Thr) + 24 Asp-tRNA(Asp) + 18 s_0428 + 27 s_0748 -> 1494 H+ + 747 ADP + 1494 phosphate + 747 GDP + 17 tRNA(Val), cytoplasmic + 30 tRNA(Ile), cytoplasmic + 36 tRNA(Leu), cytoplasmic + 3 tRNA(Trp), cytoplasmic + 7 tRNA(Met), cytoplasmic + 9 tRNA(Cys), cytoplasmic + 10 tRNA(His), cytoplasmic + 14 tRNA(Tyr), cytoplasmic + 17 tRNA(Ala), cytoplasmic + 17 tRNA(Asn), cytoplasmic + 6 tRNA(Gln), cytoplasmic + 26 tRNA(Gly), cytoplasmic + 21 tRNA(Lys), cytoplasmic + 20 tRNA(Phe), cytoplasmic + 15 tRNA(Pro), cytoplasmic + 30 tRNA(Ser), cytoplasmic + 26 tRNA(Thr), cytoplasmic + 24 tRNA(Asp), cytoplasmic + KLMA 60406 peptide + 18 s_1583 + 27 s_1591 in the cytoplasm. r_KLMA_60406_peptide_translation, no gene assigned.
- 973 ATP + 1946 H2O + 973 GTP + 34 Val-tRNA(Val) + 33 Ile-tRNA(Ile) + 46 Leu-tRNA(Leu) + 5 Trp-tRNA(Trp) + 15 Met-tRNA(Met) + 4 Cys-tRNA(Cys) + 10 His-tRNA(His) + 17 Tyr-tRNA(Tyr) + 32 Ala-tRNA(Ala) + 18 Asn-tRNA(Asn) + 13 Gln-tRNA(Gln) + 41 Gly-tRNA(Gly) + 40 Lys-tRNA(Lys) + 16 Phe-tRNA(Phe) + 24 Pro-tRNA(Pro) + 22 Ser-tRNA(Ser) + 33 Thr-tRNA(Thr) + 29 Asp-tRNA(Asp) + 15 s_0428 + 39 s_0748 -> 1946 H+ + 973 ADP + 1946 phosphate + 973 GDP + 34 tRNA(Val), cytoplasmic + 33 tRNA(Ile), cytoplasmic + 46 tRNA(Leu), cytoplasmic + 5 tRNA(Trp), cytoplasmic + 15 tRNA(Met), cytoplasmic + 4 tRNA(Cys), cytoplasmic + 10 tRNA(His), cytoplasmic + 17 tRNA(Tyr), cytoplasmic + 32 tRNA(Ala), cytoplasmic + 18 tRNA(Asn), cytoplasmic + 13 tRNA(Gln), cytoplasmic + 41 tRNA(Gly), cytoplasmic + 40 tRNA(Lys), cytoplasmic + 16 tRNA(Phe), cytoplasmic + 24 tRNA(Pro), cytoplasmic + 22 tRNA(Ser), cytoplasmic + 33 tRNA(Thr), cytoplasmic + 29 tRNA(Asp), cytoplasmic + KLMA 60412 peptide + 15 s_1583 + 39 s_1591 in the cytoplasm. r_KLMA_60412_peptide_translation, no gene assigned.
- 1091 ATP + 2182 H2O + 1091 GTP + 29 Val-tRNA(Val) + 30 Ile-tRNA(Ile) + 47 Leu-tRNA(Leu) + 12 Trp-tRNA(Trp) + 6 Met-tRNA(Met) + 4 Cys-tRNA(Cys) + 10 His-tRNA(His) + 33 Tyr-tRNA(Tyr) + 21 Ala-tRNA(Ala) + 25 Asn-tRNA(Asn) + 23 Gln-tRNA(Gln) + 38 Gly-tRNA(Gly) + 38 Lys-tRNA(Lys) + 35 Phe-tRNA(Phe) + 32 Pro-tRNA(Pro) + 33 Ser-tRNA(Ser) + 34 Thr-tRNA(Thr) + 39 Asp-tRNA(Asp) + 21 s_0428 + 35 s_0748 -> 2182 H+ + 1091 ADP + 2182 phosphate + 1091 GDP + 29 tRNA(Val), cytoplasmic + 30 tRNA(Ile), cytoplasmic + 47 tRNA(Leu), cytoplasmic + 12 tRNA(Trp), cytoplasmic + 6 tRNA(Met), cytoplasmic + 4 tRNA(Cys), cytoplasmic + 10 tRNA(His), cytoplasmic + 33 tRNA(Tyr), cytoplasmic + 21 tRNA(Ala), cytoplasmic + 25 tRNA(Asn), cytoplasmic + 23 tRNA(Gln), cytoplasmic + 38 tRNA(Gly), cytoplasmic + 38 tRNA(Lys), cytoplasmic + 35 tRNA(Phe), cytoplasmic + 32 tRNA(Pro), cytoplasmic + 33 tRNA(Ser), cytoplasmic + 34 tRNA(Thr), cytoplasmic + 39 tRNA(Asp), cytoplasmic + KLMA 60413 peptide + 21 s_1583 + 35 s_1591 in the cytoplasm. r_KLMA_60413_peptide_translation, no gene assigned.
- 1053 ATP + 2106 H2O + 1053 GTP + 43 Val-tRNA(Val) + 45 Ile-tRNA(Ile) + 54 Leu-tRNA(Leu) + 4 Trp-tRNA(Trp) + 24 Met-tRNA(Met) + 13 Cys-tRNA(Cys) + 10 His-tRNA(His) + 23 Tyr-tRNA(Tyr) + 47 Ala-tRNA(Ala) + 19 Asn-tRNA(Asn) + 11 Gln-tRNA(Gln) + 34 Gly-tRNA(Gly) + 35 Lys-tRNA(Lys) + 28 Phe-tRNA(Phe) + 15 Pro-tRNA(Pro) + 42 Ser-tRNA(Ser) + 25 Thr-tRNA(Thr) + 17 Asp-tRNA(Asp) + 14 s_0428 + 23 s_0748 -> 2106 H+ + 1053 ADP + 2106 phosphate + 1053 GDP + 43 tRNA(Val), cytoplasmic + 45 tRNA(Ile), cytoplasmic + 54 tRNA(Leu), cytoplasmic + 4 tRNA(Trp), cytoplasmic + 24 tRNA(Met), cytoplasmic + 13 tRNA(Cys), cytoplasmic + 10 tRNA(His), cytoplasmic + 23 tRNA(Tyr), cytoplasmic + 47 tRNA(Ala), cytoplasmic + 19 tRNA(Asn), cytoplasmic + 11 tRNA(Gln), cytoplasmic + 34 tRNA(Gly), cytoplasmic + 35 tRNA(Lys), cytoplasmic + 28 tRNA(Phe), cytoplasmic + 15 tRNA(Pro), cytoplasmic + 42 tRNA(Ser), cytoplasmic + 25 tRNA(Thr), cytoplasmic + 17 tRNA(Asp), cytoplasmic + KLMA 60414 peptide + 14 s_1583 + 23 s_1591 in the cytoplasm. r_KLMA_60414_peptide_translation, no gene assigned.
- 1091 ATP + 2182 H2O + 1091 GTP + 33 Val-tRNA(Val) + 27 Ile-tRNA(Ile) + 46 Leu-tRNA(Leu) + 11 Trp-tRNA(Trp) + 5 Met-tRNA(Met) + 5 Cys-tRNA(Cys) + 11 His-tRNA(His) + 33 Tyr-tRNA(Tyr) + 24 Ala-tRNA(Ala) + 25 Asn-tRNA(Asn) + 22 Gln-tRNA(Gln) + 35 Gly-tRNA(Gly) + 40 Lys-tRNA(Lys) + 35 Phe-tRNA(Phe) + 31 Pro-tRNA(Pro) + 33 Ser-tRNA(Ser) + 33 Thr-tRNA(Thr) + 38 Asp-tRNA(Asp) + 20 s_0428 + 38 s_0748 -> 2182 H+ + 1091 ADP + 2182 phosphate + 1091 GDP + 33 tRNA(Val), cytoplasmic + 27 tRNA(Ile), cytoplasmic + 46 tRNA(Leu), cytoplasmic + 11 tRNA(Trp), cytoplasmic + 5 tRNA(Met), cytoplasmic + 5 tRNA(Cys), cytoplasmic + 11 tRNA(His), cytoplasmic + 33 tRNA(Tyr), cytoplasmic + 24 tRNA(Ala), cytoplasmic + 25 tRNA(Asn), cytoplasmic + 22 tRNA(Gln), cytoplasmic + 35 tRNA(Gly), cytoplasmic + 40 tRNA(Lys), cytoplasmic + 35 tRNA(Phe), cytoplasmic + 31 tRNA(Pro), cytoplasmic + 33 tRNA(Ser), cytoplasmic + 33 tRNA(Thr), cytoplasmic + 38 tRNA(Asp), cytoplasmic + KLMA 60415 peptide + 20 s_1583 + 38 s_1591 in the cytoplasm. r_KLMA_60415_peptide_translation, no gene assigned.
- 1073 ATP + 2146 H2O + 1073 GTP + 44 Val-tRNA(Val) + 35 Ile-tRNA(Ile) + 41 Leu-tRNA(Leu) + 10 Trp-tRNA(Trp) + 23 Met-tRNA(Met) + 11 Cys-tRNA(Cys) + 10 His-tRNA(His) + 23 Tyr-tRNA(Tyr) + 38 Ala-tRNA(Ala) + 19 Asn-tRNA(Asn) + 19 Gln-tRNA(Gln) + 19 Gly-tRNA(Gly) + 44 Lys-tRNA(Lys) + 29 Phe-tRNA(Phe) + 29 Pro-tRNA(Pro) + 33 Ser-tRNA(Ser) + 27 Thr-tRNA(Thr) + 33 Asp-tRNA(Asp) + 18 s_0428 + 31 s_0748 -> 2146 H+ + 1073 ADP + 2146 phosphate + 1073 GDP + 44 tRNA(Val), cytoplasmic + 35 tRNA(Ile), cytoplasmic + 41 tRNA(Leu), cytoplasmic + 10 tRNA(Trp), cytoplasmic + 23 tRNA(Met), cytoplasmic + 11 tRNA(Cys), cytoplasmic + 10 tRNA(His), cytoplasmic + 23 tRNA(Tyr), cytoplasmic + 38 tRNA(Ala), cytoplasmic + 19 tRNA(Asn), cytoplasmic + 19 tRNA(Gln), cytoplasmic + 19 tRNA(Gly), cytoplasmic + 44 tRNA(Lys), cytoplasmic + 29 tRNA(Phe), cytoplasmic + 29 tRNA(Pro), cytoplasmic + 33 tRNA(Ser), cytoplasmic + 27 tRNA(Thr), cytoplasmic + 33 tRNA(Asp), cytoplasmic + KLMA 60417 peptide + 18 s_1583 + 31 s_1591 in the cytoplasm. r_KLMA_60417_peptide_translation, no gene assigned.
- 1057 ATP + 2114 H2O + 1057 GTP + 38 Val-tRNA(Val) + 50 Ile-tRNA(Ile) + 80 Leu-tRNA(Leu) + 5 Trp-tRNA(Trp) + 15 Met-tRNA(Met) + 4 Cys-tRNA(Cys) + 7 His-tRNA(His) + 17 Tyr-tRNA(Tyr) + 34 Ala-tRNA(Ala) + 23 Asn-tRNA(Asn) + 9 Gln-tRNA(Gln) + 25 Gly-tRNA(Gly) + 26 Lys-tRNA(Lys) + 40 Phe-tRNA(Phe) + 27 Pro-tRNA(Pro) + 49 Ser-tRNA(Ser) + 29 Thr-tRNA(Thr) + 18 Asp-tRNA(Asp) + 13 s_0428 + 19 s_0748 -> 2114 H+ + 1057 ADP + 2114 phosphate + 1057 GDP + 38 tRNA(Val), cytoplasmic + 50 tRNA(Ile), cytoplasmic + 80 tRNA(Leu), cytoplasmic + 5 tRNA(Trp), cytoplasmic + 15 tRNA(Met), cytoplasmic + 4 tRNA(Cys), cytoplasmic + 7 tRNA(His), cytoplasmic + 17 tRNA(Tyr), cytoplasmic + 34 tRNA(Ala), cytoplasmic + 23 tRNA(Asn), cytoplasmic + 9 tRNA(Gln), cytoplasmic + 25 tRNA(Gly), cytoplasmic + 26 tRNA(Lys), cytoplasmic + 40 tRNA(Phe), cytoplasmic + 27 tRNA(Pro), cytoplasmic + 49 tRNA(Ser), cytoplasmic + 29 tRNA(Thr), cytoplasmic + 18 tRNA(Asp), cytoplasmic + KLMA 60419 peptide + 13 s_1583 + 19 s_1591 in the cytoplasm. r_KLMA_60419_peptide_translation, no gene assigned.
- 989 ATP + 1978 H2O + 989 GTP + 41 Val-tRNA(Val) + 38 Ile-tRNA(Ile) + 41 Leu-tRNA(Leu) + Trp-tRNA(Trp) + 11 Met-tRNA(Met) + 4 Cys-tRNA(Cys) + 12 His-tRNA(His) + 14 Tyr-tRNA(Tyr) + 46 Ala-tRNA(Ala) + 15 Asn-tRNA(Asn) + 13 Gln-tRNA(Gln) + 54 Gly-tRNA(Gly) + 43 Lys-tRNA(Lys) + 15 Phe-tRNA(Phe) + 16 Pro-tRNA(Pro) + 28 Ser-tRNA(Ser) + 25 Thr-tRNA(Thr) + 22 Asp-tRNA(Asp) + 16 s_0428 + 39 s_0748 -> 1978 H+ + 989 ADP + 1978 phosphate + 989 GDP + 41 tRNA(Val), cytoplasmic + 38 tRNA(Ile), cytoplasmic + 41 tRNA(Leu), cytoplasmic + tRNA(Trp), cytoplasmic + 11 tRNA(Met), cytoplasmic + 4 tRNA(Cys), cytoplasmic + 12 tRNA(His), cytoplasmic + 14 tRNA(Tyr), cytoplasmic + 46 tRNA(Ala), cytoplasmic + 15 tRNA(Asn), cytoplasmic + 13 tRNA(Gln), cytoplasmic + 54 tRNA(Gly), cytoplasmic + 43 tRNA(Lys), cytoplasmic + 15 tRNA(Phe), cytoplasmic + 16 tRNA(Pro), cytoplasmic + 28 tRNA(Ser), cytoplasmic + 25 tRNA(Thr), cytoplasmic + 22 tRNA(Asp), cytoplasmic + KLMA 60420 peptide + 16 s_1583 + 39 s_1591 in the cytoplasm. r_KLMA_60420_peptide_translation, no gene assigned.
- 1063 ATP + 2126 H2O + 1063 GTP + 34 Val-tRNA(Val) + 38 Ile-tRNA(Ile) + 44 Leu-tRNA(Leu) + 7 Trp-tRNA(Trp) + 16 Met-tRNA(Met) + 8 Cys-tRNA(Cys) + 10 His-tRNA(His) + 24 Tyr-tRNA(Tyr) + 27 Ala-tRNA(Ala) + 24 Asn-tRNA(Asn) + 13 Gln-tRNA(Gln) + 31 Gly-tRNA(Gly) + 38 Lys-tRNA(Lys) + 26 Phe-tRNA(Phe) + 29 Pro-tRNA(Pro) + 29 Ser-tRNA(Ser) + 37 Thr-tRNA(Thr) + 41 Asp-tRNA(Asp) + 22 s_0428 + 33 s_0748 -> 2126 H+ + 1063 ADP + 2126 phosphate + 1063 GDP + 34 tRNA(Val), cytoplasmic + 38 tRNA(Ile), cytoplasmic + 44 tRNA(Leu), cytoplasmic + 7 tRNA(Trp), cytoplasmic + 16 tRNA(Met), cytoplasmic + 8 tRNA(Cys), cytoplasmic + 10 tRNA(His), cytoplasmic + 24 tRNA(Tyr), cytoplasmic + 27 tRNA(Ala), cytoplasmic + 24 tRNA(Asn), cytoplasmic + 13 tRNA(Gln), cytoplasmic + 31 tRNA(Gly), cytoplasmic + 38 tRNA(Lys), cytoplasmic + 26 tRNA(Phe), cytoplasmic + 29 tRNA(Pro), cytoplasmic + 29 tRNA(Ser), cytoplasmic + 37 tRNA(Thr), cytoplasmic + 41 tRNA(Asp), cytoplasmic + KLMA 60423 peptide + 22 s_1583 + 33 s_1591 in the cytoplasm. r_KLMA_60423_peptide_translation, no gene assigned.
- 721 ATP + 1442 H2O + 721 GTP + 24 Val-tRNA(Val) + 17 Ile-tRNA(Ile) + 30 Leu-tRNA(Leu) + 3 Trp-tRNA(Trp) + 3 Met-tRNA(Met) + Cys-tRNA(Cys) + 11 His-tRNA(His) + 13 Tyr-tRNA(Tyr) + 26 Ala-tRNA(Ala) + 20 Asn-tRNA(Asn) + 10 Gln-tRNA(Gln) + 23 Gly-tRNA(Gly) + 31 Lys-tRNA(Lys) + 22 Phe-tRNA(Phe) + 19 Pro-tRNA(Pro) + 25 Ser-tRNA(Ser) + 28 Thr-tRNA(Thr) + 20 Asp-tRNA(Asp) + 10 s_0428 + 24 s_0748 -> 1442 H+ + 721 ADP + 1442 phosphate + 721 GDP + 24 tRNA(Val), cytoplasmic + 17 tRNA(Ile), cytoplasmic + 30 tRNA(Leu), cytoplasmic + 3 tRNA(Trp), cytoplasmic + 3 tRNA(Met), cytoplasmic + tRNA(Cys), cytoplasmic + 11 tRNA(His), cytoplasmic + 13 tRNA(Tyr), cytoplasmic + 26 tRNA(Ala), cytoplasmic + 20 tRNA(Asn), cytoplasmic + 10 tRNA(Gln), cytoplasmic + 23 tRNA(Gly), cytoplasmic + 31 tRNA(Lys), cytoplasmic + 22 tRNA(Phe), cytoplasmic + 19 tRNA(Pro), cytoplasmic + 25 tRNA(Ser), cytoplasmic + 28 tRNA(Thr), cytoplasmic + 20 tRNA(Asp), cytoplasmic + KLMA 60425 peptide + 10 s_1583 + 24 s_1591 in the cytoplasm. r_KLMA_60425_peptide_translation, no gene assigned.
- 781 ATP + 1562 H2O + 781 GTP + 24 Val-tRNA(Val) + 28 Ile-tRNA(Ile) + 38 Leu-tRNA(Leu) + 5 Trp-tRNA(Trp) + 14 Met-tRNA(Met) + 8 Cys-tRNA(Cys) + 12 His-tRNA(His) + 14 Tyr-tRNA(Tyr) + 20 Ala-tRNA(Ala) + 18 Asn-tRNA(Asn) + 12 Gln-tRNA(Gln) + 24 Gly-tRNA(Gly) + 25 Lys-tRNA(Lys) + 22 Phe-tRNA(Phe) + 14 Pro-tRNA(Pro) + 27 Ser-tRNA(Ser) + 17 Thr-tRNA(Thr) + 18 Asp-tRNA(Asp) + 18 s_0428 + 32 s_0748 -> 1562 H+ + 781 ADP + 1562 phosphate + 781 GDP + 24 tRNA(Val), cytoplasmic + 28 tRNA(Ile), cytoplasmic + 38 tRNA(Leu), cytoplasmic + 5 tRNA(Trp), cytoplasmic + 14 tRNA(Met), cytoplasmic + 8 tRNA(Cys), cytoplasmic + 12 tRNA(His), cytoplasmic + 14 tRNA(Tyr), cytoplasmic + 20 tRNA(Ala), cytoplasmic + 18 tRNA(Asn), cytoplasmic + 12 tRNA(Gln), cytoplasmic + 24 tRNA(Gly), cytoplasmic + 25 tRNA(Lys), cytoplasmic + 22 tRNA(Phe), cytoplasmic + 14 tRNA(Pro), cytoplasmic + 27 tRNA(Ser), cytoplasmic + 17 tRNA(Thr), cytoplasmic + 18 tRNA(Asp), cytoplasmic + KLMA 60426 peptide + 18 s_1583 + 32 s_1591 in the cytoplasm. r_KLMA_60426_peptide_translation, no gene assigned.
- 801 ATP + 1602 H2O + 801 GTP + 28 Val-tRNA(Val) + 26 Ile-tRNA(Ile) + 33 Leu-tRNA(Leu) + 2 Trp-tRNA(Trp) + 5 Met-tRNA(Met) + 5 Cys-tRNA(Cys) + 9 His-tRNA(His) + 12 Tyr-tRNA(Tyr) + 40 Ala-tRNA(Ala) + 17 Asn-tRNA(Asn) + 17 Gln-tRNA(Gln) + 32 Gly-tRNA(Gly) + 34 Lys-tRNA(Lys) + 19 Phe-tRNA(Phe) + 15 Pro-tRNA(Pro) + 32 Ser-tRNA(Ser) + 17 Thr-tRNA(Thr) + 21 Asp-tRNA(Asp) + 10 s_0428 + 26 s_0748 -> 1602 H+ + 801 ADP + 1602 phosphate + 801 GDP + 28 tRNA(Val), cytoplasmic + 26 tRNA(Ile), cytoplasmic + 33 tRNA(Leu), cytoplasmic + 2 tRNA(Trp), cytoplasmic + 5 tRNA(Met), cytoplasmic + 5 tRNA(Cys), cytoplasmic + 9 tRNA(His), cytoplasmic + 12 tRNA(Tyr), cytoplasmic + 40 tRNA(Ala), cytoplasmic + 17 tRNA(Asn), cytoplasmic + 17 tRNA(Gln), cytoplasmic + 32 tRNA(Gly), cytoplasmic + 34 tRNA(Lys), cytoplasmic + 19 tRNA(Phe), cytoplasmic + 15 tRNA(Pro), cytoplasmic + 32 tRNA(Ser), cytoplasmic + 17 tRNA(Thr), cytoplasmic + 21 tRNA(Asp), cytoplasmic + KLMA 60427 peptide + 10 s_1583 + 26 s_1591 in the cytoplasm. r_KLMA_60427_peptide_translation, no gene assigned.
- 575 ATP + 1150 H2O + 575 GTP + 28 Val-tRNA(Val) + 18 Ile-tRNA(Ile) + 24 Leu-tRNA(Leu) + 11 Met-tRNA(Met) + 6 Cys-tRNA(Cys) + 3 His-tRNA(His) + 7 Tyr-tRNA(Tyr) + 33 Ala-tRNA(Ala) + 8 Asn-tRNA(Asn) + 5 Gln-tRNA(Gln) + 27 Gly-tRNA(Gly) + 23 Lys-tRNA(Lys) + 5 Phe-tRNA(Phe) + 13 Pro-tRNA(Pro) + 22 Ser-tRNA(Ser) + 17 Thr-tRNA(Thr) + 2 Asp-tRNA(Asp) + 7 s_0428 + 28 s_0748 -> 1150 H+ + 575 ADP + 1150 phosphate + 575 GDP + 28 tRNA(Val), cytoplasmic + 18 tRNA(Ile), cytoplasmic + 24 tRNA(Leu), cytoplasmic + 11 tRNA(Met), cytoplasmic + 6 tRNA(Cys), cytoplasmic + 3 tRNA(His), cytoplasmic + 7 tRNA(Tyr), cytoplasmic + 33 tRNA(Ala), cytoplasmic + 8 tRNA(Asn), cytoplasmic + 5 tRNA(Gln), cytoplasmic + 27 tRNA(Gly), cytoplasmic + 23 tRNA(Lys), cytoplasmic + 5 tRNA(Phe), cytoplasmic + 13 tRNA(Pro), cytoplasmic + 22 tRNA(Ser), cytoplasmic + 17 tRNA(Thr), cytoplasmic + 2 tRNA(Asp), cytoplasmic + KLMA 60434 peptide + 7 s_1583 + 28 s_1591 in the cytoplasm. r_KLMA_60434_peptide_translation, no gene assigned.
- 1723 ATP + 3446 H2O + 1723 GTP + 41 Val-tRNA(Val) + 53 Ile-tRNA(Ile) + 84 Leu-tRNA(Leu) + 8 Trp-tRNA(Trp) + 12 Met-tRNA(Met) + 11 Cys-tRNA(Cys) + 26 His-tRNA(His) + 28 Tyr-tRNA(Tyr) + 53 Ala-tRNA(Ala) + 48 Asn-tRNA(Asn) + 35 Gln-tRNA(Gln) + 41 Gly-tRNA(Gly) + 58 Lys-tRNA(Lys) + 43 Phe-tRNA(Phe) + 36 Pro-tRNA(Pro) + 93 Ser-tRNA(Ser) + 50 Thr-tRNA(Thr) + 51 Asp-tRNA(Asp) + 38 s_0428 + 52 s_0748 -> 3446 H+ + 1723 ADP + 3446 phosphate + 1723 GDP + 41 tRNA(Val), cytoplasmic + 53 tRNA(Ile), cytoplasmic + 84 tRNA(Leu), cytoplasmic + 8 tRNA(Trp), cytoplasmic + 12 tRNA(Met), cytoplasmic + 11 tRNA(Cys), cytoplasmic + 26 tRNA(His), cytoplasmic + 28 tRNA(Tyr), cytoplasmic + 53 tRNA(Ala), cytoplasmic + 48 tRNA(Asn), cytoplasmic + 35 tRNA(Gln), cytoplasmic + 41 tRNA(Gly), cytoplasmic + 58 tRNA(Lys), cytoplasmic + 43 tRNA(Phe), cytoplasmic + 36 tRNA(Pro), cytoplasmic + 93 tRNA(Ser), cytoplasmic + 50 tRNA(Thr), cytoplasmic + 51 tRNA(Asp), cytoplasmic + KLMA 60439 peptide + 38 s_1583 + 52 s_1591 in the cytoplasm. r_KLMA_60439_peptide_translation, no gene assigned.
- 1051 ATP + 2102 H2O + 1051 GTP + 39 Val-tRNA(Val) + 48 Ile-tRNA(Ile) + 43 Leu-tRNA(Leu) + 2 Trp-tRNA(Trp) + 10 Met-tRNA(Met) + 8 Cys-tRNA(Cys) + 10 His-tRNA(His) + 9 Tyr-tRNA(Tyr) + 37 Ala-tRNA(Ala) + 21 Asn-tRNA(Asn) + 20 Gln-tRNA(Gln) + 41 Gly-tRNA(Gly) + 40 Lys-tRNA(Lys) + 16 Phe-tRNA(Phe) + 30 Pro-tRNA(Pro) + 29 Ser-tRNA(Ser) + 24 Thr-tRNA(Thr) + 34 Asp-tRNA(Asp) + 25 s_0428 + 39 s_0748 -> 2102 H+ + 1051 ADP + 2102 phosphate + 1051 GDP + 39 tRNA(Val), cytoplasmic + 48 tRNA(Ile), cytoplasmic + 43 tRNA(Leu), cytoplasmic + 2 tRNA(Trp), cytoplasmic + 10 tRNA(Met), cytoplasmic + 8 tRNA(Cys), cytoplasmic + 10 tRNA(His), cytoplasmic + 9 tRNA(Tyr), cytoplasmic + 37 tRNA(Ala), cytoplasmic + 21 tRNA(Asn), cytoplasmic + 20 tRNA(Gln), cytoplasmic + 41 tRNA(Gly), cytoplasmic + 40 tRNA(Lys), cytoplasmic + 16 tRNA(Phe), cytoplasmic + 30 tRNA(Pro), cytoplasmic + 29 tRNA(Ser), cytoplasmic + 24 tRNA(Thr), cytoplasmic + 34 tRNA(Asp), cytoplasmic + KLMA 60442 peptide + 25 s_1583 + 39 s_1591 in the cytoplasm. r_KLMA_60442_peptide_translation, no gene assigned.
- 931 ATP + 1862 H2O + 931 GTP + 36 Val-tRNA(Val) + 24 Ile-tRNA(Ile) + 38 Leu-tRNA(Leu) + 3 Trp-tRNA(Trp) + 7 Met-tRNA(Met) + 7 Cys-tRNA(Cys) + 8 His-tRNA(His) + 26 Tyr-tRNA(Tyr) + 38 Ala-tRNA(Ala) + 23 Asn-tRNA(Asn) + 11 Gln-tRNA(Gln) + 33 Gly-tRNA(Gly) + 35 Lys-tRNA(Lys) + 18 Phe-tRNA(Phe) + 21 Pro-tRNA(Pro) + 35 Ser-tRNA(Ser) + 29 Thr-tRNA(Thr) + 32 Asp-tRNA(Asp) + 16 s_0428 + 25 s_0748 -> 1862 H+ + 931 ADP + 1862 phosphate + 931 GDP + 36 tRNA(Val), cytoplasmic + 24 tRNA(Ile), cytoplasmic + 38 tRNA(Leu), cytoplasmic + 3 tRNA(Trp), cytoplasmic + 7 tRNA(Met), cytoplasmic + 7 tRNA(Cys), cytoplasmic + 8 tRNA(His), cytoplasmic + 26 tRNA(Tyr), cytoplasmic + 38 tRNA(Ala), cytoplasmic + 23 tRNA(Asn), cytoplasmic + 11 tRNA(Gln), cytoplasmic + 33 tRNA(Gly), cytoplasmic + 35 tRNA(Lys), cytoplasmic + 18 tRNA(Phe), cytoplasmic + 21 tRNA(Pro), cytoplasmic + 35 tRNA(Ser), cytoplasmic + 29 tRNA(Thr), cytoplasmic + 32 tRNA(Asp), cytoplasmic + KLMA 60445 peptide + 16 s_1583 + 25 s_1591 in the cytoplasm. r_KLMA_60445_peptide_translation, no gene assigned.
- 527 ATP + 1054 H2O + 527 GTP + 18 Val-tRNA(Val) + 16 Ile-tRNA(Ile) + 24 Leu-tRNA(Leu) + 3 Trp-tRNA(Trp) + 8 Met-tRNA(Met) + 2 Cys-tRNA(Cys) + 6 His-tRNA(His) + 4 Tyr-tRNA(Tyr) + 17 Ala-tRNA(Ala) + 13 Asn-tRNA(Asn) + 9 Gln-tRNA(Gln) + 12 Gly-tRNA(Gly) + 24 Lys-tRNA(Lys) + 10 Phe-tRNA(Phe) + 14 Pro-tRNA(Pro) + 19 Ser-tRNA(Ser) + 18 Thr-tRNA(Thr) + 14 Asp-tRNA(Asp) + 10 s_0428 + 22 s_0748 -> 1054 H+ + 527 ADP + 1054 phosphate + 527 GDP + 18 tRNA(Val), cytoplasmic + 16 tRNA(Ile), cytoplasmic + 24 tRNA(Leu), cytoplasmic + 3 tRNA(Trp), cytoplasmic + 8 tRNA(Met), cytoplasmic + 2 tRNA(Cys), cytoplasmic + 6 tRNA(His), cytoplasmic + 4 tRNA(Tyr), cytoplasmic + 17 tRNA(Ala), cytoplasmic + 13 tRNA(Asn), cytoplasmic + 9 tRNA(Gln), cytoplasmic + 12 tRNA(Gly), cytoplasmic + 24 tRNA(Lys), cytoplasmic + 10 tRNA(Phe), cytoplasmic + 14 tRNA(Pro), cytoplasmic + 19 tRNA(Ser), cytoplasmic + 18 tRNA(Thr), cytoplasmic + 14 tRNA(Asp), cytoplasmic + KLMA 60451 peptide + 10 s_1583 + 22 s_1591 in the cytoplasm. r_KLMA_60451_peptide_translation, no gene assigned.
- 705 ATP + 1410 H2O + 705 GTP + 23 Val-tRNA(Val) + 23 Ile-tRNA(Ile) + 35 Leu-tRNA(Leu) + 2 Trp-tRNA(Trp) + 9 Met-tRNA(Met) + 5 Cys-tRNA(Cys) + 7 His-tRNA(His) + 12 Tyr-tRNA(Tyr) + 25 Ala-tRNA(Ala) + 20 Asn-tRNA(Asn) + 10 Gln-tRNA(Gln) + 32 Gly-tRNA(Gly) + 19 Lys-tRNA(Lys) + 14 Phe-tRNA(Phe) + 10 Pro-tRNA(Pro) + 30 Ser-tRNA(Ser) + 17 Thr-tRNA(Thr) + 19 Asp-tRNA(Asp) + 17 s_0428 + 23 s_0748 -> 1410 H+ + 705 ADP + 1410 phosphate + 705 GDP + 23 tRNA(Val), cytoplasmic + 23 tRNA(Ile), cytoplasmic + 35 tRNA(Leu), cytoplasmic + 2 tRNA(Trp), cytoplasmic + 9 tRNA(Met), cytoplasmic + 5 tRNA(Cys), cytoplasmic + 7 tRNA(His), cytoplasmic + 12 tRNA(Tyr), cytoplasmic + 25 tRNA(Ala), cytoplasmic + 20 tRNA(Asn), cytoplasmic + 10 tRNA(Gln), cytoplasmic + 32 tRNA(Gly), cytoplasmic + 19 tRNA(Lys), cytoplasmic + 14 tRNA(Phe), cytoplasmic + 10 tRNA(Pro), cytoplasmic + 30 tRNA(Ser), cytoplasmic + 17 tRNA(Thr), cytoplasmic + 19 tRNA(Asp), cytoplasmic + KLMA 60452 peptide + 17 s_1583 + 23 s_1591 in the cytoplasm. r_KLMA_60452_peptide_translation, no gene assigned.
- 1283 ATP + 2566 H2O + 1283 GTP + 36 Val-tRNA(Val) + 30 Ile-tRNA(Ile) + 62 Leu-tRNA(Leu) + 18 Trp-tRNA(Trp) + 21 Met-tRNA(Met) + 5 Cys-tRNA(Cys) + 17 His-tRNA(His) + 28 Tyr-tRNA(Tyr) + 28 Ala-tRNA(Ala) + 35 Asn-tRNA(Asn) + 19 Gln-tRNA(Gln) + 47 Gly-tRNA(Gly) + 43 Lys-tRNA(Lys) + 28 Phe-tRNA(Phe) + 26 Pro-tRNA(Pro) + 48 Ser-tRNA(Ser) + 36 Thr-tRNA(Thr) + 49 Asp-tRNA(Asp) + 23 s_0428 + 42 s_0748 -> 2566 H+ + 1283 ADP + 2566 phosphate + 1283 GDP + 36 tRNA(Val), cytoplasmic + 30 tRNA(Ile), cytoplasmic + 62 tRNA(Leu), cytoplasmic + 18 tRNA(Trp), cytoplasmic + 21 tRNA(Met), cytoplasmic + 5 tRNA(Cys), cytoplasmic + 17 tRNA(His), cytoplasmic + 28 tRNA(Tyr), cytoplasmic + 28 tRNA(Ala), cytoplasmic + 35 tRNA(Asn), cytoplasmic + 19 tRNA(Gln), cytoplasmic + 47 tRNA(Gly), cytoplasmic + 43 tRNA(Lys), cytoplasmic + 28 tRNA(Phe), cytoplasmic + 26 tRNA(Pro), cytoplasmic + 48 tRNA(Ser), cytoplasmic + 36 tRNA(Thr), cytoplasmic + 49 tRNA(Asp), cytoplasmic + KLMA 60455 peptide + 23 s_1583 + 42 s_1591 in the cytoplasm. r_KLMA_60455_peptide_translation, no gene assigned.
- 449 ATP + 898 H2O + 449 GTP + 11 Val-tRNA(Val) + 12 Ile-tRNA(Ile) + 27 Leu-tRNA(Leu) + 4 Trp-tRNA(Trp) + 9 Met-tRNA(Met) + 7 His-tRNA(His) + 16 Tyr-tRNA(Tyr) + 17 Ala-tRNA(Ala) + 11 Asn-tRNA(Asn) + 8 Gln-tRNA(Gln) + 16 Gly-tRNA(Gly) + 11 Lys-tRNA(Lys) + 14 Phe-tRNA(Phe) + 8 Pro-tRNA(Pro) + 11 Ser-tRNA(Ser) + 12 Thr-tRNA(Thr) + 12 Asp-tRNA(Asp) + 5 s_0428 + 13 s_0748 -> 898 H+ + 449 ADP + 898 phosphate + 449 GDP + 11 tRNA(Val), cytoplasmic + 12 tRNA(Ile), cytoplasmic + 27 tRNA(Leu), cytoplasmic + 4 tRNA(Trp), cytoplasmic + 9 tRNA(Met), cytoplasmic + 7 tRNA(His), cytoplasmic + 16 tRNA(Tyr), cytoplasmic + 17 tRNA(Ala), cytoplasmic + 11 tRNA(Asn), cytoplasmic + 8 tRNA(Gln), cytoplasmic + 16 tRNA(Gly), cytoplasmic + 11 tRNA(Lys), cytoplasmic + 14 tRNA(Phe), cytoplasmic + 8 tRNA(Pro), cytoplasmic + 11 tRNA(Ser), cytoplasmic + 12 tRNA(Thr), cytoplasmic + 12 tRNA(Asp), cytoplasmic + KLMA 60457 peptide + 5 s_1583 + 13 s_1591 in the cytoplasm. r_KLMA_60457_peptide_translation, no gene assigned.
- 1879 ATP + 3758 H2O + 1879 GTP + 72 Val-tRNA(Val) + 64 Ile-tRNA(Ile) + 72 Leu-tRNA(Leu) + 10 Trp-tRNA(Trp) + 19 Met-tRNA(Met) + 12 Cys-tRNA(Cys) + 20 His-tRNA(His) + 31 Tyr-tRNA(Tyr) + 92 Ala-tRNA(Ala) + 37 Asn-tRNA(Asn) + 33 Gln-tRNA(Gln) + 71 Gly-tRNA(Gly) + 54 Lys-tRNA(Lys) + 29 Phe-tRNA(Phe) + 32 Pro-tRNA(Pro) + 77 Ser-tRNA(Ser) + 64 Thr-tRNA(Thr) + 54 Asp-tRNA(Asp) + 45 s_0428 + 51 s_0748 -> 3758 H+ + 1879 ADP + 3758 phosphate + 1879 GDP + 72 tRNA(Val), cytoplasmic + 64 tRNA(Ile), cytoplasmic + 72 tRNA(Leu), cytoplasmic + 10 tRNA(Trp), cytoplasmic + 19 tRNA(Met), cytoplasmic + 12 tRNA(Cys), cytoplasmic + 20 tRNA(His), cytoplasmic + 31 tRNA(Tyr), cytoplasmic + 92 tRNA(Ala), cytoplasmic + 37 tRNA(Asn), cytoplasmic + 33 tRNA(Gln), cytoplasmic + 71 tRNA(Gly), cytoplasmic + 54 tRNA(Lys), cytoplasmic + 29 tRNA(Phe), cytoplasmic + 32 tRNA(Pro), cytoplasmic + 77 tRNA(Ser), cytoplasmic + 64 tRNA(Thr), cytoplasmic + 54 tRNA(Asp), cytoplasmic + KLMA 60461 peptide + 45 s_1583 + 51 s_1591 in the cytoplasm. r_KLMA_60461_peptide_translation, no gene assigned.
- 679 ATP + 1358 H2O + 679 GTP + 13 Val-tRNA(Val) + 18 Ile-tRNA(Ile) + 30 Leu-tRNA(Leu) + 3 Trp-tRNA(Trp) + 9 Met-tRNA(Met) + 6 Cys-tRNA(Cys) + 11 His-tRNA(His) + 15 Tyr-tRNA(Tyr) + 22 Ala-tRNA(Ala) + 26 Asn-tRNA(Asn) + 10 Gln-tRNA(Gln) + 24 Gly-tRNA(Gly) + 29 Lys-tRNA(Lys) + 20 Phe-tRNA(Phe) + 16 Pro-tRNA(Pro) + 17 Ser-tRNA(Ser) + 10 Thr-tRNA(Thr) + 19 Asp-tRNA(Asp) + 13 s_0428 + 28 s_0748 -> 1358 H+ + 679 ADP + 1358 phosphate + 679 GDP + 13 tRNA(Val), cytoplasmic + 18 tRNA(Ile), cytoplasmic + 30 tRNA(Leu), cytoplasmic + 3 tRNA(Trp), cytoplasmic + 9 tRNA(Met), cytoplasmic + 6 tRNA(Cys), cytoplasmic + 11 tRNA(His), cytoplasmic + 15 tRNA(Tyr), cytoplasmic + 22 tRNA(Ala), cytoplasmic + 26 tRNA(Asn), cytoplasmic + 10 tRNA(Gln), cytoplasmic + 24 tRNA(Gly), cytoplasmic + 29 tRNA(Lys), cytoplasmic + 20 tRNA(Phe), cytoplasmic + 16 tRNA(Pro), cytoplasmic + 17 tRNA(Ser), cytoplasmic + 10 tRNA(Thr), cytoplasmic + 19 tRNA(Asp), cytoplasmic + KLMA 60462 peptide + 13 s_1583 + 28 s_1591 in the cytoplasm. r_KLMA_60462_peptide_translation, no gene assigned.